PHAs Metabolism in an organism or community that the file does not name
Subsystem of NT5001 (franciscozorrilla/melanie_screen_GEMs), a genome-scale metabolic model of an organism or community that the file does not name. It holds 4 reactions.
The model file names no subsystems; reactions are grouped by the subsystem or pathway that their identifiers have in BiGG, VMH, KEGG or MetaCyc, so a group may be only a fragment of its pathway.

- (R)-3-Hydroxydodecanoyl-[acyl-carrier protein] + Coenzyme A <=> Acyl carrier protein + (R)-3-Hydroxydodecanoyl-CoA in the cytosol. 3 Hydroxyacyl ACPCoA Transacylase, no gene assigned.
- (R)-3-Hydroxytetradecanoyl-[acyl-carrier protein] + Coenzyme A <=> Acyl carrier protein + (R)-3-hydroxytetradecanoyl-coa in the cytosol. 3 Hydroxyacyl ACPCoA Transacylase, no gene assigned.
- 3-Oxotetradecanoyl-CoA + H+ + Nicotinamide adenine dinucleotide phosphate - reduced <=> Nicotinamide adenine dinucleotide phosphate + (R)-3-hydroxytetradecanoyl-coa in the cytosol. 3R  3 Hydroxyacyl CoANADP oxidoreductase (EC 1.1.1.36), no gene assigned.
- 3-Oxododecanoyl-CoA + H+ + Nicotinamide adenine dinucleotide phosphate - reduced <=> Nicotinamide adenine dinucleotide phosphate + (R)-3-Hydroxydodecanoyl-CoA in the cytosol. R  Hydroxyacyl CoANADP oxidoreductase, no gene assigned.